syneco_acetate_bofdat (SBGlab/GEM-Synechococcus-elongatus-PCC-7942-iMS837): Fatty acid biosynthesis
Organism: Synechococcus elongatus PCC 7942 = FACHB-805
7 reactions and 4 genes.
The model file names no subsystems; reactions are grouped by the subsystem or pathway that their identifiers have in BiGG, VMH, KEGG or MetaCyc, so a group may be only a fragment of its pathway.

1. 3-hydroxyacyl-[acyl-carrier-protein] dehydratase (n-C4:0) (3HAD40_1), EC 2.3.1.-, 2.3.1.85, 2.3.1.86
   (3R)-3-Hydroxybutanoyl-[acyl-carrier protein] <=> But-2-enoyl-[acyl-carrier protein] + H2O  (cytosol)
   Genes: Synpcc7942_0930

2. 3-oxoacyl-[acyl-carrier-protein] reductase (n-C4:0) (3OAR40_1), EC 1.1.1.100, 2.3.1.-, 2.3.1.85
   (3R)-3-Hydroxybutanoyl-[acyl-carrier protein] + NADP+ <=> Acetoacetyl-[acp] + H+ + NADPH  (cytosol)
   Genes: Synpcc7942_0684

3. Aldehyde reductase octadecanal NADP (ALDR18)
   H+ + NADPH + Octadecanoyl-[acyl-carrier protein] => Acyl-carrier protein + NADP+ + Octadecanal  (cytosol)
   Genes: Synpcc7942_1594

4. Aldehyde decarbonylase- C17 forming (ALDDC17)
   H+ + 2 NADPH + Oxygen + Octadecanal => Formate + H2O + Heptadecane + 2 NADP+  (cytosol)
   Genes: Synpcc7942_1593

5. fatty acyl ACP hydrolase (FA181ACPHi), EC 3.1.2.14
   Oleoyl-[acyl-carrier protein] => Acyl-carrier protein + H+ + Oleoyl  (cytosol)

6. stearoyl-CoA desaturase (delta-12 desaturase) (DES_12)
   2 Reduced ferredoxin + 2 H+ + Oxygen + Oleoyl-[acyl-carrier protein] => 2 Oxidized ferredoxin + 2 H2O + linoleoyl-ACP (n-C18:2ACP)  (cytosol)

7. stearoyl-CoA desaturase (delta-15 desaturase) (DES_15)
   2 Reduced ferredoxin + 2 H+ + Oxygen + linoleoyl-ACP (n-C18:2ACP) => 2 Oxidized ferredoxin + 2 H2O + α-lineloyl-ACP (n-C18:3ACP)  (cytosol)